AGORA2 Salmonella enterica subsp enterica serovar Typhimurium str STm8: Ascorbate and aldarate metabolism
Organism: Salmonella enterica subsp enterica serovar Typhimurium str STm8
9 reactions and 16 genes.

1. 2-Dehydro-3-deoxy-L-arabinonate hydro-lyase (2DDPENTHL), EC 4.2.1.43
   2-Dehydro-3-deoxy-L-pentonate → 2,5-Dioxopentanoate + H2O  (cytosol)
   Genes: WP_000048160.1 or B576_RS43475

2. L-ascorbate 6-phosphate lactonase (ASCBPL), EC 3.1.1.-
   L-ascorbate-6-phosphate + H2O → 3-keto-L-gulonate-6-phosphate + H+  (cytosol)
   Genes: B576_RS35445

3. galactarate dehydratase (GALCTD), EC 4.2.1.42
   D-Galactarate → 5-Dehydro-4-deoxy-D-glucarate + H2O  (cytosol)
   Genes: (WP_000739136.1 or B576_RS32815) or (WP_000822145.1 or B576_RS39005 or WP_000697840.1 or B576_RS43415)

4. 5-Dehydro-4-deoxy-D-glucarate hydro-lyase (decarboxylating), irreversible (D4DGCDi)
   5-Dehydro-4-deoxy-D-glucarate + H+ → 2,5-Dioxopentanoate + CO2 + H2O  (cytosol)
   Genes: WP_000565905.1

5. 5-dehydro-4-deoxyglucarate aldolase (GLCRAL), EC 4.1.2.20
   5-Dehydro-4-deoxy-D-glucarate → 2-Hydroxy-3-oxopropanoate + Pyruvate  (cytosol)
   Genes: B576_RS32810

6. 2-dehydro-3-deoxyglucarate aldolase (EC 4.1.2.20) (2DH3DGLCA)
   2-Hydroxy-3-oxopropanoate + Pyruvate ⇌ 2-Dehydro-3-deoxy-D-glucarate  (cytosol)
   Genes: B576_RS32810

7. glucarate dehydratase (GLCRD), EC 4.2.1.40
   D-glucarate(2-) → 5-Dehydro-4-deoxy-D-glucarate + H2O  (cytosol)
   Genes: (WP_015690791.1 or WP_000107113.1 or B576_RS41115) or WP_000282953.1

8. D-glucarate hydro-lyase (GLCRHL), EC 4.2.1.40
   D-glucarate(2-) → 2-Dehydro-3-deoxy-D-glucarate + H2O  (cytosol)
   Genes: (WP_015690791.1 or B576_RS41115 or WP_000107113.1) or WP_000282953.1

9. L-Gulono-1,4-lactone lactonohydrolase (LGCN14LACH)
   L-gulono-1,4-lactone + H2O ⇌ L-gulonate + H+  (cytosol)
   Genes: WP_000560527.1

Genes: WP_000048160.1, B576_RS43475, B576_RS32810, B576_RS35445, WP_000565905.1, WP_000739136.1, B576_RS32815, WP_000822145.1, B576_RS39005, WP_000697840.1, B576_RS43415, WP_015690791.1, WP_000107113.1, B576_RS41115, WP_000282953.1, WP_000560527.1